One subsystem of Gut microbiome atlas model msp_0212, a genome-scale metabolic model of Dialister invisus (metagenomic species pangenome msp_0212): 9 reactions.
The model file names no subsystems; reactions are grouped by the subsystem or pathway that their identifiers have in BiGG, VMH, KEGG or MetaCyc, so a group may be only a fragment of its pathway.

1. GTP 7,8-8,9-dihydrolase (pyrophosphate-forming), EC 3.5.4.25
   3 H2O + GTP => PPi + Formate + H+ + 2,5-Diamino-6-(5'-phosphoribosylamino)-4-pyrimidineone  (cytosol)

2. 2,5-Diamino-6-hydroxy-4-(5-phosphoribosylamino)-pyrimidine, EC 3.5.4.26
   H2O + H+ + 2,5-Diamino-6-(5'-phosphoribosylamino)-4-pyrimidineone => NH3 + 5-Amino-6--5-phosphoribosylaminouracil  (cytosol)

3. 5-amino-6-(5-phosphoribitylamino)uracil:NADP+ 1'-oxidoreductase, EC 1.1.1.193
   NADPH + H+ + 5-Amino-6--5-phosphoribosylaminouracil => NADP + 5-Amino-6--5-phosphoribitylaminouracil  (cytosol)

4. pyrimidine phosphatase, EC 3.1.3.-
   H2O + 5-Amino-6--5-phosphoribitylaminouracil => Phosphate + H+ + 4--1-D-Ribitylamino-5-aminouracil  (cytosol)

5. 6,7-Dimethyl-8-(1-D-ribityl)lumazine:6,7-dimethyl-8-(1-D-ribityl), EC 2.5.1.9
   4--1-D-Ribitylamino-5-aminouracil + 3-4-dihydroxy-2-butanone4-phosphate <=> 2 H2O + Phosphate + H+ + 6-7-Dimethyl-8--1-D-ribityllumazine  (cytosol)

6. 6,7-Dimethyl-8-(1-D-ribityl)lumazine:6,7-dimethyl-8-(1-D-ribityl), EC 2.5.1.9
   2 6-7-Dimethyl-8--1-D-ribityllumazine => Riboflavin + 4--1-D-Ribitylamino-5-aminouracil  (cytosol)

7. ATP:riboflavin 5'-phosphotransferase, EC 2.7.1.26
   ATP + Riboflavin => ADP + FMN  (cytosol)

8. ATP:FMN adenylyltransferase, EC 2.7.7.2
   ATP + FMN => PPi + FAD  (cytosol)

9. 3,4-Dihydroxy-2-butanone 4-phosphate synthase, EC 4.1.99.12
   D-Ribulose5-phosphate => Formate + H+ + 3-4-dihydroxy-2-butanone4-phosphate  (cytosol)

Subsystem: Riboflavin metabolism